One subsystem of Path2Models BMID000000142153, a genome-scale metabolic model of Felis catus: 16 reactions and 42 genes.
The model assigns no subsystems; reactions are grouped by the KEGG pathway of their KEGG reaction, so a group may be only a fragment of its pathway. Arrows are two-way because the pipeline did not curate directions.

1. 1-Acyl-glycerone-3-phosphate:long-chain-alcohol O-3-phospho-2-oxopropanyltransferase, EC 2.5.1.26
   1-acylglycerone 3-phosphate + fatty alcohol <-> Long-chain acid anion + O-alkylglycerone phosphate  (intracellular)
   Genes: AGPS

2. 1-Alkyl-2-acyl-sn-glycero-3-phosphate phosphohydrolase, EC 3.1.3.4
   H2O + 2-Acyl-1-alkyl-sn-glycero-3-phosphate <-> 2 H(+) + phosphate + 1-alkyl-2-acyl-sn-glycerol  (intracellular)
   Genes: PLPP1 or PLPP2 or PLPP3 or LPIN1 or LPIN2 or LPIN3

3. CDPethanolamine:1-alkyl-2-acylglycerol ethanolaminephosphotransferase, EC 2.7.8.1
   CDP-ethanolamine(1-) + 1-alkyl-2-acyl-sn-glycerol <-> CMP + 1-alkyl-2-acyl-sn-glycero-3-phosphoethanolamine  (intracellular)
   Genes: SELENOI or CEPT1

4. R07389, EC 2.7.8.2
   2-acyl-1-alkyl-sn-glycero-3-phosphocholine + CMP <-> CDP-choline(1-) + 1-alkyl-2-acyl-sn-glycerol  (intracellular)
   Genes: CEPT1 or CHPT1

5. CDP-choline:1-alkyl-2-acetylglycerol cholinephosphotransferase, EC 2.7.8.2
   H(+) + 1-alkyl-2-acetyl-sn-glycero-3-phosphocholine + CMP <-> 1-alkyl-2-acetyl-sn-glycerol + CDP-choline(1-)  (intracellular)
   Genes: CEPT1 or CHPT1

6. 1-Alkyl-2-acetyl-sn-glycero-3-phosphocholine acetohydrolase, EC 3.1.1.47
   H(+) + 1-alkyl-sn-glycero-3-phosphocholine + acetate <-> 1-alkyl-2-acetyl-sn-glycero-3-phosphocholine + H2O  (intracellular)
   Genes: PAFAH1B1 or PAFAH2 or PAFAH1B3 or PAFAH1B2 or PLA2G7 or LPCAT4 or LPCAT1 or LPCAT2

7. Acetyl-CoA:1-alkyl-sn-glycero-3-phosphocholine 2-O-acetyltransferase, EC 2.3.1.67
   1-alkyl-sn-glycero-3-phosphocholine + acetyl-CoA(4-) <-> CoA + 1-alkyl-2-acetyl-sn-glycero-3-phosphocholine  (intracellular)
   Genes: LPCAT4 or LPCAT1 or LPCAT2 or PAFAH1B1 or PAFAH2 or PAFAH1B3 or PAFAH1B2 or PLA2G7

8. Plasmanylcholine 2-acylhydrolase, EC 3.1.1.4
   1-alkyl-sn-glycero-3-phosphocholine + fatty acid anion <-> 2-acyl-1-alkyl-sn-glycero-3-phosphocholine + H2O  (intracellular)
   Genes: PLA2G10 or PLA2G4A or PLA2G4F or PLA2G4E or PLA2G4D or LOC101083342 or PLA2G12A or PLA2G12B or PLB1 or PLAAT3 or LOC101091384 or PLA2G2D or PLA2G5 or PLA2G2F or PLA2G2C or PLA2G6 or PLA2G1B or PLA2G3 or LPCAT1 or LPCAT2

9. Acyl-CoA:1-alkyl-sn-glycero-3-phosphocholine O-acyltransferase, EC 2.3.1.23, 2.3.1.63
   1-alkyl-sn-glycero-3-phosphocholine + acyl-CoA <-> CoA + 2-acyl-1-alkyl-sn-glycero-3-phosphocholine  (intracellular)
   Genes: LPCAT1 or LPCAT2 or PLA2G10 or PLA2G4A or PLA2G4F or PLA2G4E or PLA2G4D or LOC101083342 or PLA2G12A or PLA2G12B or PLB1 or PLAAT3 or LOC101091384 or PLA2G2D or PLA2G5 or PLA2G2F or PLA2G2C or PLA2G6 or PLA2G1B or PLA2G3

10. Plasmenylethanolamine 2-acylhydrolase, EC 3.1.1.4
   1-(alk-1-enyl)-sn-glycero-3-phosphoethanolamine + fatty acid anion <-> 1-(alk-1-enyl)-2-acyl-sn-glycero-3-phosphoethanolamine + H2O  (intracellular)
   Genes: PLA2G10 or PLA2G4A or PLA2G4F or PLA2G4E or PLA2G4D or LOC101083342 or PLA2G12A or PLA2G12B or PLB1 or PLAAT3 or LOC101091384 or PLA2G2D or PLA2G5 or PLA2G2F or PLA2G2C or PLA2G6 or PLA2G1B or PLA2G3 or LPCAT4

11. Acyl-CoA:1-alkenylglycerophosphoethanolamine O-acyltransferase, EC 2.3.1.121
   CoA + 1-(alk-1-enyl)-2-acyl-sn-glycero-3-phosphoethanolamine <-> acyl-CoA + 1-(alk-1-enyl)-sn-glycero-3-phosphoethanolamine  (intracellular)
   Genes: LPCAT4 or PLA2G10 or PLA2G4A or PLA2G4F or PLA2G4E or PLA2G4D or LOC101083342 or PLA2G12A or PLA2G12B or PLB1 or PLAAT3 or LOC101091384 or PLA2G2D or PLA2G5 or PLA2G2F or PLA2G2C or PLA2G6 or PLA2G1B or PLA2G3

12. 1-(1-Alkenyl)-sn-glycero-3-phosphoethanolamine ethanolaminehydrolase, EC 3.1.4.39
   H(+) + H2O + 1-(alk-1-enyl)-sn-glycero-3-phosphoethanolamine <-> ethanolamine + 1-(1-Alkenyl)-sn-glycero-3-phosphate  (intracellular)
   Genes: ENPP2

13. R07385, EC 3.1.4.4
   H(+) + 1-(alk-1-enyl)-2-acyl-sn-glycero-3-phosphoethanolamine + H2O <-> ethanolamine + 2-Acyl-1-(1-alkenyl)-sn-glycero-3-phosphate  (intracellular)
   Genes: PLD1 or PLD4 or PLD2 or PLD3

14. Lysoplasmalogen ethanolamine phosphohydrolase, EC 3.1.4.-
   H2O + 1-(alk-1-enyl)-sn-glycero-3-phosphoethanolamine <-> H(+) + phosphoethanolamine + 1-(1-Alkenyl)-sn-glycerol  (intracellular)
   Genes: ENPP6

15. Plasmenylethanolamine ethanolamine phosphohydrolase, EC 3.1.4.3
   H(+) + phosphoethanolamine + 1-O-(alk-1-enyl)-2-O-acylglycerol <-> 1-(alk-1-enyl)-2-acyl-sn-glycero-3-phosphoethanolamine + H2O  (intracellular)
   Genes: SELENOI or CEPT1

16. R07384, EC 2.7.8.1
   H(+) + 1-(alk-1-enyl)-2-acyl-sn-glycero-3-phosphoethanolamine + CMP <-> 1-O-(alk-1-enyl)-2-O-acylglycerol + CDP-ethanolamine(1-)  (intracellular)
   Genes: SELENOI or CEPT1

Genes: AGPS, PLPP1, PLPP2, PLPP3, LPIN1, LPIN2, LPIN3, CEPT1, CHPT1, SELENOI, PAFAH1B1, PAFAH2, PAFAH1B3, PAFAH1B2, PLA2G7, LPCAT4, LPCAT1, LPCAT2, PLA2G10, PLA2G4A, PLA2G4F, PLA2G4E, PLA2G4D, LOC101083342, PLA2G12A, PLA2G12B, PLB1, PLAAT3, LOC101091384, PLA2G2D, PLA2G5, PLA2G2F, PLA2G2C, PLA2G6, PLA2G1B, PLA2G3, PLD1, PLD4, PLD2, PLD3, ENPP2, ENPP6

Subsystem: Ether lipid metabolism